One subsystem of GCA_001729785.1 (dienerlab/2026_strain_course), a genome-scale metabolic model of an organism or community that the file does not name: 3 reactions and 3 genes.

1. Uridine ribohydrolase, EC 3.2.2.3
   H2O + Uridine ⇌ Uracil + D-Ribose  (cytosol)
   Genes: CP017183_1_1192 or CP017183_1_3140 or CP017183_1_648
   KEGG R01080; MetaNetX MNXR105161

2. Uridine ribohydrolase, EC 3.2.2.3
   H2O + Uridine ⇌ Uracil + beta-D-Ribofuranose  (cytosol)
   Genes: CP017183_1_1192 or CP017183_1_3140 or CP017183_1_648

3. Cytidine ribohydrolase, EC 3.2.2.3
   H2O + Cytidine ⇌ Cytosine + D-Ribose  (cytosol)
   Genes: CP017183_1_1192 or CP017183_1_3140 or CP017183_1_648
   KEGG R02137; MetaNetX MNXR97040

Genes: CP017183_1_1192, CP017183_1_3140, CP017183_1_648

Subsystem: pyrimidine ribonucleosides salvage III